A KEGG organism pathway
Organism: Alcaligenes faecalis JQ135 (Prokaryotes > Bacteria > Betaproteobacteria > Alcaligenes)
Derived from the reference map by orthology, which does not show that the pathway is active here.

Reactions:
UDP-N-acetyl-alpha-D-glucosamine => UDP-N-acetyl-3-(1-carboxyvinyl)-D-glucosamine. Phosphoenolpyruvate + UDP-N-acetyl-alpha-D-glucosamine <=> UDP-N-acetyl-3-(1-carboxyvinyl)-D-glucosamine + Orthophosphate (R00660, EC 2.5.1.7). Catalysed by UDP-N-acetylglucosamine 1-carboxyvinyltransferase: murA (AFA_17140).
UDP-N-acetyl-3-(1-carboxyvinyl)-D-glucosamine => UDP-N-acetylmuramate. UDP-N-acetylmuramate + NAD+ <=> UDP-N-acetyl-3-(1-carboxyvinyl)-D-glucosamine + NADH + H+ (R03191, EC 1.3.1.98). Catalysed by UDP-N-acetylmuramate dehydrogenase: AFA_13810.
UDP-N-acetylmuramate => UDP-N-acetylmuramoyl-L-alanine. ATP + UDP-N-acetylmuramate + L-Alanine <=> ADP + Orthophosphate + UDP-N-acetylmuramoyl-L-alanine (R03193, EC 6.3.2.8). Catalysed by UDP-N-acetylmuramate--alanine ligase: AFA_03675.
UDP-N-acetylmuramoyl-L-alanine => UDP-N-acetylmuramoyl-L-alanyl-D-glutamate. ATP + UDP-N-acetylmuramoyl-L-alanine + D-Glutamate <=> ADP + Orthophosphate + UDP-N-acetylmuramoyl-L-alanyl-D-glutamate (R02783, EC 6.3.2.9). Catalysed by UDP-N-acetylmuramoylalanine--D-glutamate ligase: AFA_03660.
UDPMurNAc(oyl-L-Ala-D-gamma-Glu-L-Lys-D-Ala-D-Ala) + di-trans,poly-cis-Undecaprenyl phosphate => MurAc(oyl-L-Ala-D-gamma-Glu-L-Lys-D-Ala-D-Ala)-diphospho-undecaprenol. UDPMurNAc(oyl-L-Ala-D-gamma-Glu-L-Lys-D-Ala-D-Ala) + di-trans,poly-cis-Undecaprenyl phosphate <=> UMP + MurAc(oyl-L-Ala-D-gamma-Glu-L-Lys-D-Ala-D-Ala)-diphospho-undecaprenol (R05629, EC 2.7.8.13). Catalysed by phospho-N-acetylmuramoyl-pentapeptide-transferase: AFA_03655.
MurAc(oyl-L-Ala-D-gamma-Glu-L-Lys-D-Ala-D-Ala)-diphospho-undecaprenol => Undecaprenyl-diphospho-N-acetylmuramoyl-(N-acetylglucosamine)-L-alanyl-gamma-D-glutamyl-L-lysyl-D-alanyl-D-alanine. MurAc(oyl-L-Ala-D-gamma-Glu-L-Lys-D-Ala-D-Ala)-diphospho-undecaprenol + UDP-N-acetyl-alpha-D-glucosamine <=> Undecaprenyl-diphospho-N-acetylmuramoyl-(N-acetylglucosamine)-L-alanyl-gamma-D-glutamyl-L-lysyl-D-alanyl-D-alanine + UDP (R05662, EC 2.4.1.227). Catalysed by UDP-N-acetylglucosamine--N-acetylmuramyl-(pentapeptide) pyrophosphoryl-undecaprenol N-acetylglucosamine transferase: murG (AFA_03670).
UDP-N-acetylmuramoyl-L-alanyl-D-glutamate => UDP-N-acetylmuramoyl-L-alanyl-gamma-D-glutamyl-meso-2,6-diaminopimelate. ATP + UDP-N-acetylmuramoyl-L-alanyl-D-glutamate + meso-2,6-Diaminoheptanedioate <=> ADP + Orthophosphate + UDP-N-acetylmuramoyl-L-alanyl-gamma-D-glutamyl-meso-2,6-diaminopimelate (R02788, EC 6.3.2.13). Catalysed by MurE/MurF fusion protein: AFA_03650.
UDP-N-acetylmuramoyl-L-alanyl-gamma-D-glutamyl-meso-2,6-diaminopimelate + D-Alanyl-D-alanine => UDP-N-acetylmuramoyl-L-alanyl-D-glutamyl-6-carboxy-L-lysyl-D-alanyl-D-alanine. ATP + UDP-N-acetylmuramoyl-L-alanyl-gamma-D-glutamyl-meso-2,6-diaminopimelate + D-Alanyl-D-alanine <=> ADP + Orthophosphate + UDP-N-acetylmuramoyl-L-alanyl-D-glutamyl-6-carboxy-L-lysyl-D-alanyl-D-alanine (R04617, EC 6.3.2.10). Catalysed by MurE/MurF fusion protein: AFA_03650.
UDP-N-acetylmuramoyl-L-alanyl-D-glutamyl-6-carboxy-L-lysyl-D-alanyl-D-alanine + di-trans,poly-cis-Undecaprenyl phosphate => Undecaprenyl-diphospho-N-acetylmuramoyl-L-alanyl-D-glutamyl-meso-2,6-diaminopimeloyl-D-alanyl-D-alanine. UDP-N-acetylmuramoyl-L-alanyl-D-glutamyl-6-carboxy-L-lysyl-D-alanyl-D-alanine + di-trans,poly-cis-Undecaprenyl phosphate <=> UMP + Undecaprenyl-diphospho-N-acetylmuramoyl-L-alanyl-D-glutamyl-meso-2,6-diaminopimeloyl-D-alanyl-D-alanine (R05630, EC 2.7.8.13). Catalysed by phospho-N-acetylmuramoyl-pentapeptide-transferase: AFA_03655.
Undecaprenyl-diphospho-N-acetylmuramoyl-L-alanyl-D-glutamyl-meso-2,6-diaminopimeloyl-D-alanyl-D-alanine => Undecaprenyl-diphospho-N-acetylmuramoyl-(N-acetylglucosamine)-L-alanyl-D-glutamyl-meso-2,6-diaminopimeloyl-D-alanyl-D-alanine. Undecaprenyl-diphospho-N-acetylmuramoyl-L-alanyl-D-glutamyl-meso-2,6-diaminopimeloyl-D-alanyl-D-alanine + UDP-N-acetyl-alpha-D-glucosamine <=> Undecaprenyl-diphospho-N-acetylmuramoyl-(N-acetylglucosamine)-L-alanyl-D-glutamyl-meso-2,6-diaminopimeloyl-D-alanyl-D-alanine + UDP (R05032, EC 2.4.1.227). Catalysed by UDP-N-acetylglucosamine--N-acetylmuramyl-(pentapeptide) pyrophosphoryl-undecaprenol N-acetylglucosamine transferase: murG.
UDP-N-acetyl-3-(1-carboxyvinyl)-D-glucosamine => UDP-N-acetylmuramate. UDP-N-acetylmuramate + NADP+ <=> UDP-N-acetyl-3-(1-carboxyvinyl)-D-glucosamine + NADPH + H+ (R03192, EC 1.3.1.98). Catalysed by UDP-N-acetylmuramate dehydrogenase: AFA_13810.
D-Alanine <=> D-Alanyl-D-alanine. ATP + 2 D-Alanine <=> ADP + Orthophosphate + D-Alanyl-D-alanine (R01150, EC 6.3.2.4). Catalysed by D-alanine-D-alanine ligase: AFA_03680.
trans,trans-Farnesyl diphosphate => di-trans,poly-cis-Undecaprenyl diphosphate. trans,trans-Farnesyl diphosphate + 8 Isopentenyl diphosphate <=> di-trans,poly-cis-Undecaprenyl diphosphate + 8 Diphosphate (R06447, EC 2.5.1.31). Catalysed by undecaprenyl diphosphate synthase: uppS (AFA_10205).
di-trans,poly-cis-Undecaprenyl diphosphate => di-trans,poly-cis-Undecaprenyl phosphate. di-trans,poly-cis-Undecaprenyl diphosphate + H2O <=> di-trans,poly-cis-Undecaprenyl phosphate + Orthophosphate (R05627, EC 3.6.1.27). Catalysed by undecaprenyl-diphosphatase: AFA_04535.

Other genes on the map:
mtgA (AFA_15700): monofunctional biosynthetic peptidoglycan transglycosylase [K03814; EC 2.4.99.28]
AFA_17905: penicillin-binding protein [K05366; EC 2.4.99.28, 3.4.16.4]
pbpC (AFA_11090): penicillin-binding protein 1C [K05367; EC 2.4.99.28]
ftsW (AFA_03665): putative lipid II flippase FtsW [K03588; EC 2.4.99.28]
AFA_15865: rod shape-determining protein RodA [K05837; EC 2.4.99.28]
mrdA (AFA_15870): penicillin-binding protein 2 [K05515; EC 3.4.16.4]
AFA_03645: cell division protein [K03587; EC 3.4.16.4]
AFA_01225: peptidase [K07258; EC 3.4.16.4]
dacB (AFA_03260): D-alanyl-D-alanine carboxypeptidase/D-alanyl-D-alanine-endopeptidase [K07259; EC 3.4.16.4, 3.4.21.-]

The pathway described above: Peptidoglycan biosynthesis - Alcaligenes faecalis JQ135
KEGG pathway afq00550
Class: Metabolism > Glycan biosynthesis and metabolism

Peptidoglycan is a macromolecule made of long aminosugar strands cross-linked by short peptides. It forms the cell wall in bacteria surrounding the cytoplasmic membrane. The glycan strands are typically comprised of repeating N-acetylglucosamine (GlcNAc) and N-acetylmuramic acid (MurNAc) disaccharides. Each MurNAc is linked to a peptide of three to five amino acid residues. Disaccharide subunits are first assembled on the cytoplasmic side of the bacterial membrane on a polyisoprenoid anchor (lipid I and II). Polymerization of disaccharide subunits by transglycosylases and cross-linking of glycan strands by transpeptidases occur on the other side of the membrane. Bacterial cell wall biosynthesis inhibitors form a major class of antibiotics.
